A KEGG organism pathway
Organism: Achromobacter xylosoxidans NBRC 15126 = ATCC 27061 (Prokaryotes > Bacteria > Betaproteobacteria > Achromobacter)
The steps and any description are KEGG's general ones. This genome's genes are matched to them by orthology.
Only part of this genome's gene assignments is listed here.

## Reactions
  5-Aminolevulinate => Porphobilinogen. 2 5-Aminolevulinate <=> Porphobilinogen + 2 H2O (R00036, EC 4.2.1.24). Catalysed by porphobilinogen synthase: AX27061_5972.
  Hydroxymethylbilane => Uroporphyrinogen III. Hydroxymethylbilane <=> Uroporphyrinogen III + H2O (R03165, EC 4.2.1.75). Catalysed by uroporphyrinogen-III synthase: AX27061_1763.
  Fe2+ => Fe3+. Oxygen + 4 Fe2+ + 4 H+ <=> 4 Fe3+ + 2 H2O (R00078, EC 1.16.3.1). Catalysed by bacterioferritin: AX27061_0153, AX27061_5725.

This pathway is Porphyrin metabolism - Achromobacter xylosoxidans NBRC 15126 = ATCC 27061.
KEGG pathway axn00860
Class: Metabolism > Metabolism of cofactors and vitamins

## Modules complete in this genome
  Heme biosynthesis, plants and bacteria, glutamate => heme (M00121)
